One subsystem of GFM_TBhypometabat3815_SEED_model (celawson87/reverseEcology), a genome-scale metabolic model of an organism or community that the file does not name: 5 reactions and 6 genes.
The model file names no subsystems; reactions are grouped by the subsystem or pathway that their identifiers have in BiGG, VMH, KEGG or MetaCyc, so a group may be only a fragment of its pathway.

- ATP + UDP-N-acetylmuramoyl-L-alanyl-D-gamma-glutamyl-meso-2-6-diaminopimelate + Ala-Ala → H+ + Phosphate + ADP + UDP-N-acetylmuramoyl-L-alanyl-D-glutamyl-6-carboxy-L-lysyl-D-alanyl- D-alanine in the cytosol_0. UDP-N-acetylmuramoyl-L-alanyl-D-glutamyl-meso-2,6- (EC 6.3.2.10), encoded by kb|g.234910.CDS.53.
- LL-2,6-Diaminopimelate ⇌ meso-2,6-Diaminopimelate in the cytosol_0. LL-2,6-Diaminoheptanedioate 2-epimerase (EC 5.1.1.7), encoded by kb|g.234910.CDS.1102 or kb|g.234910.CDS.1239.
- H+ + meso-2,6-Diaminopimelate → CO2 + L-Lysine in the cytosol_0. meso-2,6-Diaminoheptanedioate carboxy-lyase (EC 4.1.1.20), encoded by kb|g.234910.CDS.661 or kb|g.234910.CDS.240.
- H2O + 2-Oxoglutarate + Acetyl-CoA → Homocitrate + H+ + CoA in the cytosol_0. 2-Hydroxybutane-1,2,4-tricarboxylate 2-oxoglutarate-lyase (EC 4.1.3.21), encoded by kb|g.234910.CDS.1572.
- L-2-Amino-6-oxopimelate → H+ + H2O + tetrahydrodipicolinate in the cytosol_0. rxn03012 (EC 3.5.99.-), encoded by unknown gene.

Subsystem: Lysine biosynthesis